One carbon pool by folate in an organism or community that the file does not name
Subsystem of Psychrobacter_sp_A36_bc80_testmultiplegenomes (TheMEMOLab/SalmonMicrobialGenomeAtlas_SMGA), a genome-scale metabolic model of an organism or community that the file does not name. It holds 8 reactions and 8 genes.
The model file names no subsystems; reactions are grouped by the subsystem or pathway that their identifiers have in BiGG, VMH, KEGG or MetaCyc, so a group may be only a fragment of its pathway.

reaction | equation | compartment | EC | gene rule | PMID
5 6 7 8 tetrahydrofolate NADP plus oxidoreductase | NADP+ + 5,6,7,8-Tetrahydrofolate <-> H+ + NADPH + 7,8-Dihydrofolate | cytosol | 1.5.1.3 | (Psychrobacter_sp._A36_bc80__testmultiplegenomes.RAST.CDS.2906 or Psychrobacter_sp._A36_bc80__testmultiplegenomes.RAST.CDS.2905) or Psychrobacter_sp._A36_bc80__testmultiplegenomes.RAST.CDS.1027 | -
dihydrofolate NADP plus oxidoreductase | NADP+ + 7,8-Dihydrofolate <-> H+ + NADPH + Folate | cytosol | 1.5.1.3 | (Psychrobacter_sp._A36_bc80__testmultiplegenomes.RAST.CDS.2906 or Psychrobacter_sp._A36_bc80__testmultiplegenomes.RAST.CDS.2905) or Psychrobacter_sp._A36_bc80__testmultiplegenomes.RAST.CDS.1027 | -
5 methyltetrahydrofolate NADP plus oxidoreductase | NADP+ + 5-Methyltetrahydrofolate <-> H+ + NADPH + 5,10-Methylenetetrahydrofolate | cytosol | 1.5.1.20 | Psychrobacter_sp._A36_bc80__testmultiplegenomes.RAST.CDS.2762 | -
5 10 methylenetetrahydrofolate NADP plus oxidoreductase | NADP+ + 5,10-Methylenetetrahydrofolate <-> NADPH + 5,10-Methenyltetrahydrofolate | cytosol | 1.5.1.5 | Psychrobacter_sp._A36_bc80__testmultiplegenomes.RAST.CDS.1791 | -
5 10 Methenyltetrahydrofolate 5 hydrolase decyclizing | H2O + 5,10-Methenyltetrahydrofolate <-> H+ + 10-Formyltetrahydrofolate | cytosol | 3.5.4.9 | Psychrobacter_sp._A36_bc80__testmultiplegenomes.RAST.CDS.1791 | -
S Aminomethyldihydrolipoylprotein 6S tetrahydrofolate aminomethyltransferase ammonia forming | H2O + 5,10-Methenyltetrahydrofolate <-> H+ + 5-Formyltetrahydrofolate | cytosol | 2.1.2.10 | Psychrobacter_sp._A36_bc80__testmultiplegenomes.RAST.CDS.140 | -
5 Formyltetrahydrofolate cyclo ligase ADP forming | ATP + 5-Formyltetrahydrofolate -> ADP + Phosphate + 5,10-Methenyltetrahydrofolate | cytosol | 6.3.3.2 | Psychrobacter_sp._A36_bc80__testmultiplegenomes.RAST.CDS.1697 | -
R04326 | 2 H+ + 5,6,7,8-Tetrahydrofolate + N2-Formyl-N1-(5-phospho-D-ribosyl)glycinamide <-> H2O + 5,10-Methenyltetrahydrofolate + N1-(5-Phospho-D-ribosyl)glycinamide | cytosol | 2.1.2.2 | Psychrobacter_sp._A36_bc80__testmultiplegenomes.RAST.CDS.1746 | -